One subsystem of Path2Models BMID000000141418, a genome-scale metabolic model of Dehalococcoides ethenogenes (strain 195): 8 reactions and 4 genes.
The model assigns no subsystems; reactions are grouped by the KEGG pathway of their KEGG reaction, so a group may be only a fragment of its pathway. Arrows are two-way because the pipeline did not curate directions.

1. Biotinyl-5'-AMP:apo-[carboxylase] ligase (AMP-forming), EC 6.3.4.10, 6.3.4.11, 6.3.4.15, 6.3.4.9
   H(+) + AMP + Holo-[carboxylase] <-> biotinyl-5'-AMP + Apo-[carboxylase]  (intracellular)
   Genes: DET_RS04430 [DET0849]
   KEGG R05145

2. biotin:CoA ligase (AMP-forming), EC 6.2.1.11, 6.3.4.10, 6.3.4.11, 6.3.4.15, 6.3.4.9
   H(+) + ATP + biotin <-> diphosphate(3-) + biotinyl-5'-AMP  (intracellular)
   Genes: DET_RS04430 [DET0849]
   KEGG R01074

3. 3-hydroxyglutaryl-[acp]-methyl-ester:NADP+ oxidoreductase, EC 1.1.1.100
   H(+) + NADPH + 3-Ketoglutaryl-[acp] methyl ester <-> NADP(+) + 3-Hydroxyglutaryl-[acp] methyl ester  (intracellular)
   Genes: fabG [DET1277]
   KEGG R10116

4. glutaryl-[acp]-methyl-ester:NADP+ oxidoreductase, EC 1.3.1.10
   H(+) + NADPH + Enoylglutaryl-[acp] methyl ester <-> NADP(+) + Glutaryl-[acp] methyl ester  (intracellular)
   Genes: DET_RS06530 [DET1272]
   KEGG R10118

5. glutaryl-[acp]-methyl-ester:malonyl-[acyl-carrier protein] C-acyltransferase (decarboxylating), EC 2.3.1.179, 2.3.1.41
   CO(2) + holo-[acyl-carrier protein] + 3-Ketopimeloyl-[acp] methyl ester <-> carboxyacetyl-[acyl-carrier protein] + Glutaryl-[acp] methyl ester  (intracellular)
   Genes: fabF [DET0963]
   KEGG R10119

6. malonyl-[acyl-carrier protein]-methyl-ester:malonyl-[acyl-carrier protein] C-acyltransferase, EC 2.3.1.179, 2.3.1.41
   CO(2) + holo-[acyl-carrier protein] + 3-Ketoglutaryl-[acp] methyl ester <-> carboxyacetyl-[acyl-carrier protein] + Malonyl-[acp] methyl ester  (intracellular)
   Genes: fabF [DET0963]
   KEGG R10115

7. 3-hydroxypimeloyl-[acp]-methyl-ester:NADP+ oxidoreductase, EC 1.1.1.100
   H(+) + NADPH + 3-Ketopimeloyl-[acp] methyl ester <-> NADP(+) + 3-Hydroxypimeloyl-[acp] methyl ester  (intracellular)
   Genes: fabG [DET1277]
   KEGG R10120

8. pimelyl-[acyl-carrier protein]-methyl-ester:NADP+ oxidoreductase, EC 1.3.1.10
   H(+) + NADPH + Enoylpimeloyl-[acp] methyl ester <-> Pimelyl-[acyl-carrier protein] methyl ester + NADP(+)  (intracellular)
   Genes: DET_RS06530 [DET1272]
   KEGG R10122

Subsystem: Biotin metabolism